AGORA2 Escherichia coli KTE111: Tyrosine metabolism
Organism: Escherichia coli KTE111
18 reactions and 29 genes.

1. 3, 4-Dihydroxyphenylethyleneglycol:NAD+ Oxidoreductase (34DHOXPEGOX), EC 1.1.1.1
   3,4-Dihydroxymandelaldehyde + H+ + NADH <=> 3,4-Dihydroxyphenylethyleneglycol + NAD+  (cytosol)
   Genes: A1WY_RS13055 or WP_001058802.1 or A1WY_RS14350 or A1WY_RS20775 or WP_001472660.1 or A1WY_RS18565

2. 3-Hydroxyphenylacetate,NADH:oxygen oxidoreductase (3-hydroxylating) (3HPHACOX), EC 1.14.13.3
   3-Hydroxyphenylacetate + H+ + NADH + O2 => (3,4-dihydroxyphenyl)acetate + H2O + NAD+  (cytosol)
   Genes: A1WY_RS20330 or WP_001175460.1

3. 3,4-dihydroxyphenylacetate 2,3-dioxygenase (DHPDO), EC 1.13.11.15
   (3,4-dihydroxyphenyl)acetate + O2 => 5-Carboxymethyl-2-hydroxymuconate semialdehyde + H+  (cytosol)
   Genes: (WP_000516990.1 or A1WY_RS20300) or (WP_000516990.1 or A1WY_RS20300)

4. 4 carboxy 2 hydroxymuconate 6 semialdehyde dehydrogenase (4C2HM6SADH), EC 1.1.1.312
   5-Carboxymethyl-2-hydroxymuconate semialdehyde + H2O + NAD+ => 5-Carboxymethyl-2-hydroxymuconate + 2 H+ + NADH  (cytosol)
   Genes: A1WY_RS20295 or WP_000757510.1

5. 5 carboxymethyl 2 hydroxymuconate delta isomerase (5CM2HMUDI), EC 5.3.3.10
   5-Carboxymethyl-2-hydroxymuconate <=> 5-Carboxy-2-oxohept-3-enedioate  (cytosol)
   Genes: A1WY_RS20305

6. 5 carboxy 2 oxohept 3 enedioate decarboxylation (5C2O3EDDC), EC 4.1.1.68
   5-Carboxy-2-oxohept-3-enedioate + H+ => 2-Hydroxyhepta-2-4-dienedioate + CO2  (cytosol)
   Genes: A1WY_RS20290

7. 2-hydroxyhepta-2,4-diene-1,7-dioate isomerase (HHDDI), EC 4.1.1.68
   2-Hydroxyhepta-2-4-dienedioate <=> 2-Oxohept-3-ene-1,7-dioate  (cytosol)
   Genes: A1WY_RS20290 or WP_000679090.1

8. 2-oxo-hept-3-ene-1,7-dioate hydratase (OHEDH), EC 4.2.1.-
   2-Oxohept-3-ene-1,7-dioate + H2O => 2,4-Dihydroxyhept-2-enedioate  (cytosol)
   Genes: WP_000459750.1 or A1WY_RS20310

9. 2,4-dihydroxyhept-2-ene-1,7-dioic acid aldolase (DHEDAA), EC 4.1.2.52
   2,4-Dihydroxyhept-2-enedioate => Pyruvate + Succinic semialdehyde  (cytosol)
   Genes: WP_000431702.1 or A1WY_RS20315

10. 4-hydroxyphenylacetate,nadh[c]:oxygen oxidoreductase (3-hydroxylating) (4HP34DHPD), EC 1.14.13.3
   4-hydroxyphenylacetate + H+ + NADH + O2 => (3,4-dihydroxyphenyl)acetate + H2O + NAD+  (cytosol)
   Genes: A1WY_RS20330 or WP_001175460.1

11. Arogenate dehydrogenase (NAD+) (L_AROND), EC 1.3.1.43
   L-Arogenate + NAD+ <=> CO2 + NADH + L-tyrosine  (cytosol)
   Genes: 1182706.3.3337_10_23.peg

12. 2-iminoacetate synthase (2IMZS)
   S-Adenosyl-L-methionine + NADPH + L-tyrosine <=> 5-Deoxyadenosine + H+ + Iminoglycine + L-methionine + NADP+ + p-Cresol  (cytosol)
   Genes: 1182706.3.227.peg

13. Tyrosine Transaminase (TYRTA), EC 2.6.1.1, 2.6.1.5, 2.6.1.57, 2.6.1.9
   2-Oxoglutarate + L-tyrosine <=> 3-(4-hydroxyphenyl)pyruvate + L-glutamate  (cytosol)
   Genes: 1182706.3.1605_21.peg or 1182706.3.2766_20.peg or 1182706.3.297_16.peg or 1182706.3.620_21.peg

14. 4-Hydroxyphenylpyruvate:Oxygen Oxidoreductase (34HPPOR), EC 1.13.11.27
   3-(4-hydroxyphenyl)pyruvate + O2 => CO2 + homogentisate  (cytosol)
   Genes: A1WY_RS21035 or A1WY_RS21035

15. 3-Maleylpyruvate cis-trans-isomerase (MPTI)
   Maleylpyruvate <=> 3-Fumarylpyruvate  (cytosol)
   Genes: WP_000861334.1

16. prephenate dehydrogenase (PPND), EC 1.3.1.12
   NAD+ + Prephenate => 3-(4-hydroxyphenyl)pyruvate + CO2 + NADH  (cytosol)
   Genes: 1182706.3.3337_10_23.peg

17. PrephenateNADP+ oxidoreductase(decarboxylating) (PPND2), EC 1.3.1.13
   NADP+ + Prephenate => 3-(4-hydroxyphenyl)pyruvate + CO2 + NADPH  (cytosol)
   Genes: A1WY_RS07725

18. Tyramine:Oxygen Oxidoreductase (Deaminating) (Flavin-Containing) (Cytosol) (TYROXDAc), EC 1.4.3.21, 1.4.3.4, 1.4.9.2, 1.4.99.4
   H2O + O2 + Tyramine => (4-hydroxyphenyl)acetaldehyde + Hydrogen peroxide + Ammonium  (cytosol)
   Genes: A1WY_RS13485

Genes: 1182706.3.227.peg, A1WY_RS13055, WP_001058802.1, A1WY_RS14350, A1WY_RS20775, WP_001472660.1, A1WY_RS18565, A1WY_RS21035, A1WY_RS20330, WP_001175460.1, A1WY_RS20295, WP_000757510.1, A1WY_RS20290, A1WY_RS20305, WP_000431702.1, A1WY_RS20315, WP_000516990.1, A1WY_RS20300, WP_000679090.1, 1182706.3.3337_10_23.peg, WP_000861334.1, WP_000459750.1, A1WY_RS20310, A1WY_RS07725, A1WY_RS13485, 1182706.3.1605_21.peg, 1182706.3.2766_20.peg, 1182706.3.297_16.peg, 1182706.3.620_21.peg